One subsystem of AGORA2 Streptococcus pneumoniae 2082170, a genome-scale metabolic model of Streptococcus pneumoniae 2082170, version 2.01: 30 reactions and 29 genes.

- H2O + Salicin 6-phosphate → 2-(Hydroxymethyl)phenol + D-Glucose 6-phosphate in the cytosol. 6-phospho-beta-glucosidase (EC 3.2.1.86), encoded by AMCSP18_RS05880 or AMCSP18_RS07165 or AMCSP18_RS07860. MetaNetX MNXR68225.
- D-Glucose 6-phosphate ⇌ beta-D-glucose 6-phosphate in the cytosol. alpha-D-Glucose 6-phosphate ketol-isomerase (EC 5.3.1.9), encoded by AMCSP18_RS13905. MetaNetX MNXR69084.
- beta-D-glucose 6-phosphate ⇌ D-Fructose 6-phosphate in the cytosol. beta-D-Glucose 6-phosphate ketol-isomerase (EC 5.3.1.9), encoded by AMCSP18_RS13905. MetaNetX MNXR82946.
- ATP + D-Fructose 6-phosphate → ADP + D-Fructose 1,6-bisphosphate + H+ in the cytosol. Phosphofructokinase (EC 2.7.1.11), encoded by 914146.3.1078_22.peg. MetaNetX MNXR102507.
- D-Fructose 1,6-bisphosphate ⇌ Dihydroxyacetone phosphate + Glyceraldehyde 3-phosphate in the cytosol. Fructose-Bisphosphate Aldolase (EC 4.1.2.13), encoded by 914146.3.773_5.peg. Rhea 14732; KEGG R01068; MetaNetX MNXR99459.
- Dihydroxyacetone phosphate ⇌ Glyceraldehyde 3-phosphate in the cytosol. Triose-Phosphate Isomerase (EC 5.3.1.1), encoded by 914146.3.1741_45.peg. KEGG R01015; MetaNetX MNXR104918.
- Glyceraldehyde 3-phosphate + H2O + NADP+ → 3-Phospho-D-glycerate + 2 H+ + NADPH in the cytosol. glyceraldehyde-3-phosphate dehydrogenase (NADP+) irreversible, encoded by AMCSP18_RS09755.
- 3-Phospho-D-glycerate + ATP ⇌ 3-Phospho-D-glyceroyl phosphate + ADP in the cytosol. Phosphoglycerate Kinase (EC 2.7.2.3), encoded by 914146.3.664_30.peg. Rhea 14804; KEGG R01512; MetaNetX MNXR102538.
- Glyceraldehyde 3-phosphate + NAD+ + phosphate ⇌ 3-Phospho-D-glyceroyl phosphate + H+ + NADH in the cytosol. Glyceraldehyde-3-Phosphate Dehydrogenase (EC 1.2.1.12, 1.2.1.59), no gene assigned. Rhea 10303; KEGG R01061; MetaNetX MNXR100040.
- Glyceraldehyde 3-phosphate + NADP+ + phosphate ⇌ 3-Phospho-D-glyceroyl phosphate + H+ + NADPH in the cytosol. D-Glyceraldehyde-3-phosphate:NADP+ oxidoreductase(phosphorylating) (EC 1.2.1.13, 1.2.1.59), encoded by 914146.3.1309_12.peg. MetaNetX MNXR50925.
- D-Glycerate 2-phosphate ⇌ 3-Phospho-D-glycerate in the cytosol. Phosphoglycerate Mutase (EC 5.4.2.1, 5.4.2.11, 5.4.2.12), encoded by 914146.3.1845_33.peg. Rhea 15904; KEGG R01518; MetaNetX MNXR102547.
- D-Glucose 6-phosphate ⇌ D-Fructose 6-phosphate in the cytosol. Glucose-6-Phosphate Isomerase (EC 5.3.1.9), encoded by 914146.3.2166_27.peg. MetaNetX MNXR102535.
- D-Glucose 1-phosphate ⇌ D-Glucose 6-phosphate in the cytosol. Phosphoglucomutase (EC 5.4.2.2, 5.4.2.5, 5.4.2.8), encoded by AMCSP18_RS11380. KEGG R08639; MetaNetX MNXR102548.
- H2O + Salicin 6-phosphate → 2-(Hydroxymethyl)phenol + beta-D-glucose 6-phosphate in the cytosol. Salicin 6 phosphate glucohydrolase (EC 3.2.1.86), encoded by AMCSP18_RS07860 or AMCSP18_RS07165 or AMCSP18_RS05880. MetaNetX MNXR54928.
- Arbutin 6-phosphate + H2O → D-Glucose 6-phosphate + Hydroquinone in the cytosol. Arbutin 6-phosphate glucohydrolase (EC 3.2.1.86), encoded by AMCSP18_RS05880 or AMCSP18_RS07165 or AMCSP18_RS07860. MetaNetX MNXR80352.
- Arbutin 6-phosphate + H2O → beta-D-glucose 6-phosphate + Hydroquinone in the cytosol. Arbutin 6-phosphate glucohydrolase (EC 3.2.1.86), encoded by AMCSP18_RS07165 or AMCSP18_RS07860 or AMCSP18_RS05880. MetaNetX MNXR79708.
- Acetate + ATP + CoA → Acetyl-CoA + AMP + Diphosphate in the cytosol. Acetyl Coenzyme A Synthetase (EC 6.2.1.1), no gene assigned. Rhea 23179; KEGG R00235; MetaNetX MNXR95413.
- S-Acetyldihydrolipoamide + CoA ⇌ Acetyl-CoA + dihydrolipoamide in the cytosol. pyruvate dehydrogenase (dihydrolipoamide) reversible (EC 2.3.1.12), encoded by AMCSP18_RS09925. MetaNetX MNXR55828.
- dihydrolipoamide + NAD+ → H+ + lipoamide + NADH in the cytosol. pyruvate dehydrogenase (dihydrolipoamide dehydrogenase) (EC 1.8.1.4), encoded by AMCSP18_RS09920 or AMCSP18_RS11835. MetaNetX MNXR55548.
- Ethanol + NAD+ ⇌ Acetaldehyde + H+ + NADH in the cytosol. alcohol dehydrogenase (ethanol) (EC 1.1.1.1, 1.1.1.71), encoded by AMCSP18_RS13270 or AMCSP18_RS05805. Rhea 25293; KEGG R00754; MetaNetX MNXR95725.
- 6-Phospho-beta-D-glucosyl-(1,4)-D-glucose + H2O → D-Glucose 6-phosphate + D-glucose in the cytosol. 6-phospho-beta-glucosidase (EC 3.2.1.86), encoded by AMCSP18_RS05880 or AMCSP18_RS07165 or AMCSP18_RS07860. MetaNetX MNXR93692.
- beta D-glucose ⇌ D-glucose in the cytosol. aldose 1-epimerase (glucose), reversible (EC 5.1.3.3), encoded by AMCSP18_RS04455. MetaNetX MNXR93728.
- ATP + D-glucose → ADP + D-Glucose 6-phosphate + H+ in the cytosol. Hexokinase (D-Glucose:ATP) (EC 2.7.1.1, 2.7.1.2), encoded by AMCSP18_RS07560 or AMCSP18_RS04910. Rhea 17828; KEGG R00299; MetaNetX MNXR100612.
- D-Glycerate 2-phosphate ⇌ H2O + Phosphoenolpyruvate in the cytosol. Enolase (EC 4.2.1.11), encoded by 914146.3.1318_3.peg. Rhea 10167; KEGG R00658; MetaNetX MNXR97932.
- ADP + H+ + Phosphoenolpyruvate → ATP + Pyruvate in the cytosol. Pyruvate Kinase (EC 2.7.1.40), encoded by 914146.3.1079_36.peg. Rhea 18160; KEGG R00200; MetaNetX MNXR103371.
- L-lactate + NAD+ ⇌ H+ + NADH + Pyruvate in the cytosol. L-Lactate Dehydrogenase (EC 1.1.1.27), encoded by AMCSP18_RS10170. Rhea 23447; KEGG R00703; MetaNetX MNXR101040.
- ATP + D-Fructose 1-phosphate → ADP + D-Fructose 1,6-bisphosphate + H+ in the cytosol. fructose-1-phosphate kinase (EC 2.7.1.56), encoded by AMCSP18_RS08560 and AMCSP18_RS10050. MetaNetX MNXR2301.
- ATP + D-Glucose 1-phosphate + H+ → ADP alpha-D-glucoside(2-) + Diphosphate in the cytosol. glucose-1-phosphate adenylyltransferase (EC 2.7.7.27), encoded by AMCSP18_RS09765 and AMCSP18_RS09770. MetaNetX MNXR33815.
- ATP + beta D-glucose → ADP + beta-D-glucose 6-phosphate + H+ in the cytosol. ATPD-glucose 6-phosphotransferase (EC 2.7.1.1), encoded by AMCSP18_RS04910 or AMCSP18_RS07560. MetaNetX MNXR5673.
- ATP + D-Tagatose 6-phosphate → ADP + H+ + D-Tagatose 1,6-biphosphate in the cytosol. Phosphofructokinase (EC 2.7.1.11), encoded by (AMCSP18_RS08560 and AMCSP18_RS10050) or AMCSP18_RS08660. MetaNetX MNXR4173.

Subsystem: Glycolysis/gluconeogenesis